Serinicoccus-marinus (paromita98/RECONSTRUCTION-OF-GENOME-SCALE-METABOLIC-MODEL): aromatic biogenic amine degradation (bacteria)
Organism: Serinicoccus marinus
42 reactions and 11 genes.

1. 2,5-dioxopentanoate:NADP+ 5-oxidoreductase (rxn00196_c0), EC 1.2.1.26
   H2O + NADP + 2,5-Dioxopentanoate <=> 2 H+ + 2-Oxoglutarate + NADPH  (cytosol)
   Genes: NZ_CP043808_1_1073696_1075090 or NZ_CP043808_1_1169361_1170830 or NZ_CP043808_1_118565_117198 or NZ_CP043808_1_1233613_1234986 or NZ_CP043808_1_1243230_1244666
   KEGG R00264; MetaNetX MNXR106443

2. Acetaldehyde:NAD+ oxidoreductase (rxn00506_c0), EC 1.2.1.5
   H2O + NAD + Acetaldehyde => 2 H+ + NADH + Acetate  (cytosol)
   Genes: NZ_CP043808_1_1169361_1170830 or NZ_CP043808_1_118565_117186 or NZ_CP043808_1_1243230_1244666
   KEGG R00710; MetaNetX MNXR95749

3. 3-aminopropanal:NAD+ oxidoreductase (rxn00653_c0), EC 1.2.1.5
   2 H+ + NADH + beta-Alanine <=> H2O + NAD + 3-Aminopropanal  (cytosol)
   Genes: NZ_CP043808_1_1169361_1170830 or NZ_CP043808_1_118565_117186 or NZ_CP043808_1_1243230_1244666
   KEGG R00904; MetaNetX MNXR95748

4. D-Glyceraldehyde:NAD+ oxidoreductase (rxn01286_c0), EC 1.2.1.3, 1.1.1.70
   H2O + NAD + D-Glyceraldehyde => 2 H+ + NADH + Glycerate  (cytosol)
   Genes: NZ_CP043808_1_1169361_1170830 or NZ_CP043808_1_118565_117198 or NZ_CP043808_1_1243230_1244666
   KEGG R01752; MetaNetX MNXR100310

5. 4-Aminobutyraldehyde:NAD+ oxidoreductase (rxn01459_c0), EC 1.2.1.3, 1.1.1.70
   H2O + NADP + 4-Aminobutanal => 2 H+ + NADPH + GABA  (cytosol)
   Genes: NZ_CP043808_1_1169361_1170830 or NZ_CP043808_1_118565_117198 or NZ_CP043808_1_1243230_1244666
   KEGG R01986; MetaNetX MNXR94991

6. Tryptamine:oxygen oxidoreductase(deaminating)(flavin-containing) (rxn01564_c0), EC 1.4.3.4, 1.4.3.9
   H2O + O2 + Tryptamine => H2O2 + NH3 + Indoleacetaldehyde  (cytosol)
   KEGG R02173; MetaNetX MNXR104952

7. Indole-3-acetaldehyde:NAD+ oxidoreductase (rxn01937_c0), EC 1.2.1.3, 1.1.1.70
   H2O + NAD + Indoleacetaldehyde <=> 2 H+ + NADH + Indoleacetate  (cytosol)
   Genes: NZ_CP043808_1_1169361_1170830 or NZ_CP043808_1_118565_117198 or NZ_CP043808_1_1243230_1244666
   KEGG R02678; MetaNetX MNXR95744

8. Tyramine:oxygen oxidoreductase(deaminating)(flavin-containing) (rxn01715_c0), EC 1.4.3.4, 1.4.3.9
   H2O + O2 + Tyramine => H2O2 + NH3 + 4-Hydroxyphenylacetaldehyde  (cytosol)
   KEGG R02382; MetaNetX MNXR104996

9. 4-Hydroxyphenylacetaldehyde:NAD+ oxidoreductase (rxn01943_c0), EC 1.2.1.5
   H2O + NAD + 4-Hydroxyphenylacetaldehyde <=> 2 H+ + NADH + 4-Hydroxyphenylacetate  (cytosol)
   Genes: NZ_CP043808_1_1169361_1170830 or NZ_CP043808_1_118433_117195 or NZ_CP043808_1_1233808_1234938 or NZ_CP043808_1_1243230_1244666
   MetaNetX MNXR95004

10. Aminoacetone:oxygen oxidoreductase(deaminating)(flavin-containing) (rxn01833_c0), EC 1.4.3.4, 1.4.3.9
   H2O + O2 + Aminoacetone => H2O2 + NH3 + 2-Oxopropanal  (cytosol)
   KEGG R02529; MetaNetX MNXR95149

11. 4-[(1R)-2-Amino-1-hydroxyethyl]-1,2-benzenediol:oxygen oxidoreductase(deaminating)(flavin-containing) (rxn01836_c0), EC 1.4.3.4, 1.4.3.9
   H2O + O2 + Arterenol => H2O2 + NH3 + 3,4-Dihydroxymandelaldehyde  (cytosol)
   KEGG R02532; MetaNetX MNXR94988

12. 3,4-Dihydroxymandelaldehyde:NAD+ oxidoreductase (rxn03335_c0), EC 1.2.1.5
   H2O + NAD + 3,4-Dihydroxymandelaldehyde <=> 2 H+ + NADH + Dihydroxymandelic acid  (cytosol)
   Genes: NZ_CP043808_1_1169361_1170830 or NZ_CP043808_1_118565_117186 or NZ_CP043808_1_1243230_1244666
   KEGG R04882; MetaNetX MNXR109188

13. 4-aminobutanal:NAD+ 1-oxidoreductase (rxn01851_c0), EC 1.2.1.3, 1.1.1.70
   H2O + NAD + 4-Aminobutanal => 2 H+ + NADH + GABA  (cytosol)
   Genes: NZ_CP043808_1_1169361_1170830 or NZ_CP043808_1_118565_117198 or NZ_CP043808_1_1243230_1244666
   KEGG R02549; MetaNetX MNXR95191

14. Phenethylamine:oxygen oxidoreductase (deaminating) (rxn01903_c0), EC 1.4.3.4, 1.4.3.9
   H2O + O2 + Phenethylamine => H2O2 + NH3 + alpha-Tolualdehyde  (cytosol)
   KEGG R02613; MetaNetX MNXR102461

15. 5-Hydroxytryptamine:oxygen oxidoreductase(deaminating)(flavin-containing) (rxn02081_c0), EC 1.4.3.4, 1.4.3.9
   H2O + O2 + Serotonin => H2O2 + NH3 + 5-Hydroxyindoleacetaldehyde  (cytosol)
   KEGG R02908; MetaNetX MNXR95082

16. 5-Hydroxyindoleacetaldehyde:NAD+ oxidoreductase (rxn03354_c0), EC 1.2.1.3, 1.1.1.70
   H2O + NAD + 5-Hydroxyindoleacetaldehyde <=> 2 H+ + NADH + 5-Hydroxyindoleacetate  (cytosol)
   Genes: NZ_CP043808_1_1169361_1170830 or NZ_CP043808_1_118565_117198 or NZ_CP043808_1_1243230_1244666
   KEGG R04903; MetaNetX MNXR109205

17. 4-[(1R)-1-Hydroxy-2-(methylamino)ethyl]-1,2-benzenediol:oxygen oxidoreductase(deaminating)(flavin-containing) (rxn02087_c0), EC 1.4.3.4, 1.4.3.9
   H2O + O2 + L-Adrenaline => H2O2 + Methanamine + 3,4-Dihydroxymandelaldehyde  (cytosol)
   KEGG R02919; MetaNetX MNXR107825

18. 2-Propyn-1-al:NAD+ oxidoreductase (rxn02106_c0), EC 1.2.1.3, 1.1.1.70
   H2O + NAD + 2-Propyn-1-al <=> 2 H+ + NADH + Propynoate  (cytosol)
   Genes: NZ_CP043808_1_1169361_1170830 or NZ_CP043808_1_118565_117198 or NZ_CP043808_1_1243230_1244666
   KEGG R02940; MetaNetX MNXR107839

19. D-Glucuronolactone:NAD+ oxidoreductase (rxn02122_c0), EC 1.2.1.3, 1.1.1.70
   2 H2O + NAD + Glucurone => 3 H+ + NADH + D-Glucarate  (cytosol)
   Genes: NZ_CP043808_1_1169361_1170830 or NZ_CP043808_1_118565_117198 or NZ_CP043808_1_1243230_1244666
   KEGG R02957; MetaNetX MNXR95753

20. 4-Trimethylammoniobutanal:NAD+ 1-oxidoreductase (rxn02350_c0), EC 1.2.1.47
   H2O + NAD + 4-Trimethylammoniobutanal <=> 2 H+ + NADH + gamma-butyrobetaine  (cytosol)
   Genes: NZ_CP043808_1_1169352_1170788 or NZ_CP043808_1_118565_117186 or NZ_CP043808_1_1233613_1234986 or NZ_CP043808_1_1243239_1244684
   KEGG R03283; MetaNetX MNXR108074

21. (S)-Methylmalonate semialdehyde:NAD+ oxidoreductase (rxn02729_c0), EC 1.2.1.3, 1.1.1.70
   H2O + NAD + 3-Oxo-2-methylpropanoate <=> 2 H+ + NADH + Methylmalonate  (cytosol)
   Genes: NZ_CP043808_1_1169361_1170830 or NZ_CP043808_1_118565_117198 or NZ_CP043808_1_1243230_1244666

22. N-Acetylputrescine:oxygen oxidoreductase(deaminating)(flavin-containing) (rxn02826_c0), EC 1.4.3.4, 1.4.3.9
   H2O + O2 + N-Acetylputrescine => H2O2 + NH3 + N4-Acetylaminobutanal  (cytosol)
   KEGG R04025; MetaNetX MNXR95900

23. N4-Acetylaminobutanal:NAD+ oxidoreductase (rxn03423_c0), EC 1.2.1.3, 1.1.1.70
   H2O + NAD + N4-Acetylaminobutanal <=> 2 H+ + NADH + 4-Acetamidobutanoate  (cytosol)
   Genes: NZ_CP043808_1_1169361_1170830 or NZ_CP043808_1_118565_117198 or NZ_CP043808_1_1243230_1244666
   KEGG R05050; MetaNetX MNXR101805

24. Imidazole acetaldehyde:NAD+ oxidoreductase (rxn02853_c0), EC 1.2.1.3, 1.1.1.70
   H2O + NAD + Imidazole acetaldehyde <=> 2 H+ + NADH + 4-Imidazoleacetate  (cytosol)
   Genes: NZ_CP043808_1_1169361_1170830 or NZ_CP043808_1_118565_117198 or NZ_CP043808_1_1243230_1244666
   KEGG R04065; MetaNetX MNXR95745

25. 4-(2-Aminoethyl)-1,2-benzenediol:oxygen oxidoreductase(deaminating)(flavin-containing) (rxn02993_c0), EC 1.4.3.4, 1.4.3.9
   H2O + O2 + Dopamine => H2O2 + NH3 + Protocatechuatealdehyde  (cytosol)
   KEGG R04300; MetaNetX MNXR94989

26. 3,4-Dihydroxyphenylacetaldehyde:NAD+ oxidoreductase (rxn02364_c0), EC 1.2.1.5
   H2O + NAD + Protocatechuatealdehyde <=> 2 H+ + NADH + Homoprotocatechuate  (cytosol)
   Genes: NZ_CP043808_1_1169361_1170830 or NZ_CP043808_1_118433_117195 or NZ_CP043808_1_1233808_1234938 or NZ_CP043808_1_1243218_1244645
   KEGG R03300; MetaNetX MNXR94831

27. 3alpha,7alpha-Dihydroxy-5beta-cholestan-26-al:NAD+ oxidoreductase (rxn03106_c0), EC 1.2.1.3, 1.1.1.70
   H2O + NAD + 3alpha,7alpha-Dihydroxy-5beta-cholestan-26-al <=> 2 H+ + NADH + 3alpha,7alpha-Dihydroxy-5beta-cholestanate  (cytosol)
   Genes: NZ_CP043808_1_1169361_1170830 or NZ_CP043808_1_118565_117198 or NZ_CP043808_1_1243230_1244666
   KEGG R04506; MetaNetX MNXR108934

28. N-Methylhistamine:oxygen oxidoreductase (deaminating) (copper-containing) (rxn03195_c0), EC 1.4.3.4, 1.4.3.9
   H2O + O2 + 3-Methylhistamine => H2O2 + NH3 + Methylimidazoleacetaldehyde  (cytosol)
   KEGG R04674; MetaNetX MNXR109037

29. 3-Methoxytyramine:oxygen oxidoreductase (deaminating) (copper-containing) (rxn03342_c0), EC 1.4.3.4, 1.4.3.9
   H2O + O2 + 3-Methoxytyramine => H2O2 + NH3 + 3-Methoxy-4-hydroxyphenylacetaldehyde  (cytosol)
   KEGG R04890; MetaNetX MNXR94931

30. L-Normetanephrine:oxygen oxidoreductase (deaminating) (copper-containing) (rxn03345_c0), EC 1.4.3.4, 1.4.3.9
   H2O + O2 + L-Normetanephrine => H2O2 + NH3 + 3-Methoxy-4-hydroxyphenylglycolaldehyde  (cytosol)
   KEGG R04893; MetaNetX MNXR109198

31. 3-Methoxy-4-hydroxyphenylglycolaldehyde:NAD+ oxidoreductase (rxn03343_c0), EC 1.2.1.5
   H2O + NAD + 3-Methoxy-4-hydroxyphenylglycolaldehyde <=> 2 H+ + NADH + Vanillylmandelic acid  (cytosol)
   Genes: NZ_CP043808_1_1169361_1170830 or NZ_CP043808_1_118565_117186 or NZ_CP043808_1_1243230_1244666
   KEGG R04891; MetaNetX MNXR109196

32. L-Metanephrine:oxygen oxidoreductase (deaminating) (flavin-containing) (rxn03346_c0), EC 1.4.3.4, 1.4.3.9
   H2O + O2 + L-Metanephrine => H2O2 + Methanamine + 3-Methoxy-4-hydroxyphenylglycolaldehyde  (cytosol)
   KEGG R04894; MetaNetX MNXR109199

33. 3-Hydroxykynurenamine:oxygen oxidoreductase(deaminating)(flavin-containing) (rxn03358_c0), EC 1.4.3.4, 1.4.3.9
   O2 + 3-Hydroxykynurenamine => H2O2 + NH3 + Quinoline-4,8-diol  (cytosol)
   KEGG R04907; MetaNetX MNXR94907

34. 5-Hydroxykynurenamine:oxygen oxidoreductase(deaminating)(flavin-containing) (rxn03359_c0), EC 1.4.3.4, 1.4.3.9
   O2 + 5-Hydroxykynurenamine => H2O2 + NH3 + Quinoline-4,6-diol  (cytosol)

35. Chloroacetaldehyde:NAD+ oxidoreductase (rxn03598_c0), EC 1.2.1.3, 1.1.1.70
   H2O + NAD + 2-Chloroethanal <=> 2 H+ + NADH + Chloroacetic acid  (cytosol)
   Genes: NZ_CP043808_1_1169361_1170830 or NZ_CP043808_1_118565_117198 or NZ_CP043808_1_1243230_1244666
   KEGG R05286; MetaNetX MNXR109457

36. Aldehyde:NAD+ oxidoreductase (rxn04234_c0), EC 1.2.1.3, 1.1.1.70
   H2O + NAD + Perillaldehyde <=> 2 H+ + NADH + Perillic acid  (cytosol)
   Genes: NZ_CP043808_1_1169361_1170830 or NZ_CP043808_1_118565_117198 or NZ_CP043808_1_1243230_1244666
   KEGG R06366; MetaNetX MNXR110183

37. 1-octanal dehydrogenase (NAD+) (rxn09975_c0), EC 1.2.1.3, 1.1.1.70
   H2O + NAD + octanal <=> 2 H+ + NADH + octanoate  (cytosol)
   Genes: NZ_CP043808_1_1169361_1170830 or NZ_CP043808_1_118565_117198 or NZ_CP043808_1_1243230_1244666
   MetaNetX MNXR95760

38. fatty aldehyde dehydrogenase (rxn19124_c0), EC 1.2.1.3, 1.1.1.70
   H2O + NAD + 1-Octanal <=> 2 H+ + NADH + octanoate  (cytosol)
   Genes: NZ_CP043808_1_1169361_1170830 or NZ_CP043808_1_118565_117198 or NZ_CP043808_1_1243230_1244666

39. didemethylcitalopram:oxygen oxidoreductase(deaminating)(flavin-containing) (rxn11875_c0), EC 1.4.3.4, 1.4.3.9
   H2O + O2 + Didemethylcitalopram => H2O2 + NH3 + Citalopram aldehyde  (cytosol)
   KEGG R08348; MetaNetX MNXR97217

40. Citalopram:oxygen oxidoreductase(deaminating)(flavin-containing) (rxn12038_c0), EC 1.4.3.4, 1.4.3.9
   H2O + O2 + Citalopram => H2O2 + Citalopram aldehyde + (CH3)2NH  (cytosol)
   KEGG R08346; MetaNetX MNXR111897

41. Demethylcitalopram:oxygen oxidoreductase(deaminating)(flavin-containing) (rxn12039_c0), EC 1.4.3.4, 1.4.3.9
   H2O + O2 + Demethylcitalopram => H2O2 + Methanamine + Citalopram aldehyde  (cytosol)
   KEGG R08347; MetaNetX MNXR111898

42. 3-Butyn-1-al:NAD+ oxidoreductase (rxn33160_c0), EC 1.2.1.3, 1.1.1.70
   H2O + NAD + 3-Butyn-1-al <=> 2 H+ + NADH + 3-Butynoate  (cytosol)
   Genes: NZ_CP043808_1_1169361_1170830 or NZ_CP043808_1_118565_117198 or NZ_CP043808_1_1243230_1244666

Genes: NZ_CP043808_1_1073696_1075090, NZ_CP043808_1_1169361_1170830, NZ_CP043808_1_118565_117198, NZ_CP043808_1_1233613_1234986, NZ_CP043808_1_1243230_1244666, NZ_CP043808_1_118565_117186, NZ_CP043808_1_118433_117195, NZ_CP043808_1_1233808_1234938, NZ_CP043808_1_1169352_1170788, NZ_CP043808_1_1243239_1244684, NZ_CP043808_1_1243218_1244645